ppGpp biosynthesis in an organism or community that the file does not name
Subsystem of MGYG000308428.gff (ParkinsonLab/ChickenGIT_modeling), a genome-scale metabolic model of an organism or community that the file does not name. It holds 3 reactions and 2 genes.

- ATP + GTP → 2 H+ + AMP + Guanosine 5'-triphosphate,3'-diphosphate in the cytosol. ATP:GTP 3'-diphosphotransferase (EC 2.7.6.5), encoded by MGYG000308428_75_26114_24126.
- ATP + GDP → 2 H+ + AMP + Guanosine 3',5'-bis(diphosphate) in the cytosol. GDP diphosphokinase (EC 2.7.6.5), encoded by MGYG000308428_75_26114_24126.
- H2O + Guanosine 3',5'-bis(diphosphate) → PPi + GDP in the cytosol. guanosine-3',5'-bis(diphosphate) 3'-diphosphohydrolase (EC 3.1.7.2), encoded by MGYG000308428_75_26165_24129.